Path2Models BMID000000141939: Glycosaminoglycan degradation
Organism: Actinosynnema mirum (strain ATCC 29888 / DSM 43827 / NBRC 14064 / IMRU 3971)
2 reactions and 2 genes.
The model assigns no subsystems; reactions are grouped by the KEGG pathway of their KEGG reaction, so a group may be only a fragment of its pathway. Arrows are two-way because the pipeline did not curate directions.

reaction | equation | compartment | EC | gene rule | PMID
R07809_c | H2O + MNXM9280 <-> N-acetyl-D-galactosamine + MNXM9325 | intracellular | 3.2.1.52 | Amir_0449 or Amir_1091 | -
R07810_c | H2O + MNXM7904 <-> N-acetyl-D-galactosamine + MNXM9325 | intracellular | 3.2.1.52 | Amir_0449 or Amir_1091 | -

Genes: Amir_0449, Amir_1091